Generated by homology with MetaCyc database (JunGeng/Microbiota-D3): UDP-N-acetyl-D-glucosamine biosynthesis I
Organism: Lactobacillus johnsonii ATCC 33200
5 reactions and 4 genes.

- D-glucose-6-phosphate <-> beta-D-fructofuranose 6-phosphate in the system. phosphohexose isomerase;phosphoglucose isomerase;glucose-6-phosphate isomerase;Glucose-6-phosphate isomerase;glucose 6-phosphate isomerase (EC 5.3.1.9), encoded by WP_004894083.1.
- beta-D-fructofuranose 6-phosphate + L-glutamine <-> D-Glucosamine phosphate + L-glutamate in the system. glutamine:fructose-6-phosphate amidotransferase;D-glucosamine-6-phosphate synthase;glutaminemdashfructose-6-phosphate transaminase;glucosamine:fructose-6-phosphate aminotransferase;L-glutaminemdashD-fructose-6-phosphate aminotransferase;glucosamine-fructose-6-phosphate aminotransferase (EC 2.6.1.16), encoded by WP_004895393.1.
- D-Glucosamine phosphate <-> alpha-D-glucosamine 1-phosphate in the system. phosphoglucosamine mutase (EC 5.4.2.10), encoded by WP_004894005.1.
- acetyl-CoA + alpha-D-glucosamine 1-phosphate -> CoA + N-acetyl-alpha-D-glucosamine 1-phosphate + H+ in the system. glucosamine-1-phosphate N-acetyltransferase;glucosamine-1-phosphate acetyltransferase (EC 2.3.1.157), encoded by WP_004895988.1.
- N-acetyl-alpha-D-glucosamine 1-phosphate + H+ + UTP -> diphosphate + UDP-N-acetyl-alpha-D-glucosamine in the system. UDP-N-acetylglucosamine pyrophosphorylase;N-acetylglucosamine-1-phosphate uridylyltransferase;N-acetylglucosamine-1-phosphate uridyltransferase;UDP-N-acetylglucosamine diphosphorylase (EC 2.7.7.23), encoded by WP_004895988.1.

Genes: WP_004895393.1, WP_004894005.1, WP_004895988.1, WP_004894083.1